# Sulfur cycle - Galendromus occidentalis (western predatory mite)
KEGG pathway goe01320
Organism: Galendromus occidentalis (western predatory mite) (Eukaryotes > Animals > other Arthropods > Chelicerates)
The steps and any description are KEGG's general ones. This genome's genes are matched to them by orthology.
Class: Pathway map

Reactions
- Sulfate => Adenylyl sulfate. ATP + Sulfate <=> Diphosphate + Adenylyl sulfate (R00529, EC 2.7.7.4). Catalysed by 3'-phosphoadenosine 5'-phosphosulfate synthase: Papss (100905975).
- Adenylyl sulfate => 3'-Phosphoadenylyl sulfate. ATP + Adenylyl sulfate <=> ADP + 3'-Phosphoadenylyl sulfate (R00509, EC 2.7.1.25). Catalysed by 3'-phosphoadenosine 5'-phosphosulfate synthase: Papss.
